One subsystem of 1262929.0 (lanl/friendlyNets), a genome-scale metabolic model of Prevotella sp. CAG:520: 3 reactions and 4 genes.
The model file names no subsystems; reactions are grouped by the subsystem or pathway that their identifiers have in BiGG, VMH, KEGG or MetaCyc, so a group may be only a fragment of its pathway.

reaction | equation | compartment | EC | gene rule | PMID
NAD-dependent threonine 4-phosphate dehydrogenase | 4-(Phosphonooxy)-threonine + NAD <-> 2-Amino-3-oxo-4-phosphonooxybutyrate + NADH + H+ | cytosol | 1.1.1.262 | CDB05815.1 | -
Pyridoxal 5-phosphate synthase | L-Glutamine + Glyceraldehyde3-phosphate + D-Ribulose5-phosphate -> Pyridoxal phosphate + 3 H2O + Phosphate + L-Glutamate + H+ | cytosol | - | CDB05079.1 or CDB05080.1 | -
O-Phospho-4-hydroxy-L-threonine:2-oxoglutarate aminotransferase | 2-Oxoglutarate + 4-(Phosphonooxy)-threonine <-> 2-Oxo-3-hydroxy-4-phosphobutanoate + L-Glutamate | cytosol | 2.6.1.52 | CDB04352.1 | -

Genes: CDB05815.1, CDB05079.1, CDB05080.1, CDB04352.1

Subsystem: Vitamin B6 metabolism